One subsystem of Path2Models BMID000000141597, a genome-scale metabolic model of Streptococcus parauberis (strain KCTC 11537): 9 reactions and 6 genes.
The model assigns no subsystems; reactions are grouped by the KEGG pathway of their KEGG reaction, so a group may be only a fragment of its pathway. Arrows are two-way because the pipeline did not curate directions.

- CoA + 3-oxohexanoyl-CoA <=> acetyl-CoA(4-) + butanoyl-CoA in the intracellular. butanoyl-CoA:acetyl-CoA C-butanoyltransferase (EC 2.3.1.155, 2.3.1.16, 2.3.1.9), encoded by STP_0469 or STP_1829.
- H(+) + NADH(2-) + 3-oxohexanoyl-CoA <=> (S)-3-hydroxyhexanoyl-CoA + NAD(+) in the intracellular. (S)-hydroxyhexanoyl-CoA:NAD+ oxidoreductase (EC 1.1.1.211, 1.1.1.35), encoded by STP_1025.
- H(+) + NADH(2-) + 3-oxooctanoyl-CoA <=> (S)-3-hydroxyoctanoyl-CoA + NAD(+) in the intracellular. (S)-hydroxyoctanoyl-CoA:NAD+ oxidoreductase (EC 1.1.1.211, 1.1.1.35), encoded by STP_1025.
- H(+) + NADH(2-) + 3-oxodecanoyl-CoA <=> (S)-3-hydroxydecanoyl-CoA + NAD(+) in the intracellular. (S)-hydroxydecanoyl-CoA:NAD+ oxidoreductase (EC 1.1.1.211, 1.1.1.35), encoded by STP_1025.
- H2O + trans-dec-2-enoyl-CoA <=> (S)-3-hydroxydecanoyl-CoA in the intracellular. (S)-Hydroxydecanoyl-CoA hydro-lyase (EC 4.2.1.17, 4.2.1.74), encoded by MetaCyc_GHCN_234_MONOMER.
- H(+) + NADH(2-) + 3-oxolauroyl-CoA <=> (S)-3-hydroxylauroyl-CoA + NAD(+) in the intracellular. (S)-3-hydroxydodecanoyl-CoA:NAD+ oxidoreductase (EC 1.1.1.211, 1.1.1.35), encoded by STP_1025.
- H(+) + NADH(2-) + 3-oxotetradecanoyl-CoA <=> (S)-3-hydroxytetradecanoyl-CoA + NAD(+) in the intracellular. (S)-3-Hydroxytetradecanoyl-CoA:NAD+ oxidoreductase (EC 1.1.1.211, 1.1.1.35), encoded by STP_1025.
- H(+) + NADH(2-) + 3-oxopalmitoyl-CoA(4-) <=> NAD(+) + (S)-3-hydroxypalmitoyl-CoA in the intracellular. (S)-3-Hydroxyhexadecanoyl-CoA:NAD+ oxidoreductase (EC 1.1.1.211, 1.1.1.35), encoded by STP_1025.
- H2O + palmitoyl-CoA <=> H(+) + palmitate + CoA in the intracellular. Palmitoyl-CoA hydrolase (EC 3.1.2.2, 3.1.2.22), encoded by STP_1028 or STP_1827.

Genes: STP_0469, STP_1829, STP_1025, STP_1028, STP_1827, MetaCyc_GHCN_234_MONOMER

Subsystem: Fatty acid elongation